Gut microbiome atlas model msp_0010: Biotin metabolism
Organism: Bacteroides fragilis 1 (metagenomic species pangenome msp_0010)
5 reactions.
The model file names no subsystems; reactions are grouped by the subsystem or pathway that their identifiers have in BiGG, VMH, KEGG or MetaCyc, so a group may be only a fragment of its pathway.

reaction | equation | compartment | EC | gene rule | PMID
Biotin:CoA ligase (AMP-forming) | PPi + Biotinyl-5-AMP → ATP + H+ + BIOT | cytosol | 6.2.1.11, 6.3.4.9, 6.3.4.10, 6.3.4.11, 6.3.4.15 | - | -
7,8-Diaminononanoate:carbon-dioxide cyclo-ligase | ATP + CO2 + 7-8-Diaminononanoate → ADP + Phosphate + 3 H+ + Dethiobiotin | cytosol | 6.3.3.3 | - | -
6-Carboxyhexanoyl-CoA:L-alanine C-carboxyhexanoyltransferase | L-Alanine + H+ + Pimeloyl-CoA → CoA + CO2 + 8-Amino-7-oxononanoate | cytosol | 2.3.1.47 | - | -
S-Adenosyl-L-methionine:8-amino-7-oxononanoate aminotransferase | 7-8-Diaminononanoate + S-Adenosyl-4-methylthio-2-oxobutanoate → S-Adenosyl-L-methionine + 8-Amino-7-oxononanoate | cytosol | 2.6.1.62 | - | -
Biotinyl-5'-AMP:apo-[carboxylase] ligase (AMP-forming) | Biotinyl-5-AMP + Apo-[carboxylase] → AMP + Holo-[carboxylase] | cytosol | 6.3.4.9, 6.3.4.10, 6.3.4.11, 6.3.4.15 | - | -